Folate Metabolism in an organism or community that the file does not name
Subsystem of ModelinRefCondition_q8h2 (SystemsBioinformatics/cbmpy), a genome-scale metabolic model of an organism or community that the file does not name. It holds 12 reactions.
The model file names no subsystems; reactions are grouped by the subsystem or pathway that their identifiers have in BiGG, VMH, KEGG or MetaCyc, so a group may be only a fragment of its pathway.

1. 2-amino-4-hydroxy-6-hydroxymethyldihydropteridine diphosphokinase
   ATP + 2-Amino-4-hydroxy-6-hydroxymethyl-7,8-dihydropteridine -> H+ + AMP + 2-Amino-4-hydroxy-6-hydroxymethyl-7,8-dihydropteridine diphosphate  (cytosol)

2. dihydropteroate synthase, EC 2.5.1.15
   2-Amino-4-hydroxy-6-hydroxymethyl-7,8-dihydropteridine diphosphate + 4-Aminobenzoate -> Diphosphate + Dihydropteroate  (cytosol)

3. aminomethyltransferase
   H+ + 5-Formyltetrahydrofolate <-> H2O + 5,10-Methenyltetrahydrofolate  (cytosol)

4. methenyltetrahydrofolate cyclohydrolase, EC 1.5.1.15, 3.5.4.9
   H2O + 5,10-Methenyltetrahydrofolate <-> H+ + 10-Formyltetrahydrofolate  (cytosol)

5. formyltetrahydrofolate deformylase, EC 3.5.1.10
   H2O + 10-Formyltetrahydrofolate -> H+ + 5,6,7,8-Tetrahydrofolate + Formate  (cytosol)

6. formate-tetrahydrofolate ligase, EC 6.3.4.3
   ATP + 5,6,7,8-Tetrahydrofolate + Formate -> ADP + Phosphate + 10-Formyltetrahydrofolate  (cytosol)

7. Glycine Cleavage System, EC 1.4.4.2, 1.8.1.4, 2.1.2.10
   NAD+ + 5,6,7,8-Tetrahydrofolate + Glycine -> NADH + CO2 + Ammonium + 5,10-Methylenetetrahydrofolate  (cytosol)

8. 5,10-methylenetetrahydrofolate reductase (NADH), EC 1.5.1.20
   2 H+ + NADH + 5,10-Methylenetetrahydrofolate -> NAD+ + 5-Methyltetrahydrofolate  (cytosol)

9. methylenetetrahydrofolate dehydrogenase (NADP), EC 1.5.1.5
   NADP+ + 5,10-Methylenetetrahydrofolate -> NADPH + 5,10-Methenyltetrahydrofolate  (cytosol)

10. methylenetetrahydrofolate dehydrogenase (NAD), EC 1.5.1.15
   NAD+ + 5,10-Methylenetetrahydrofolate -> NADH + 5,10-Methenyltetrahydrofolate  (cytosol)

11. Tetrahydrofolate_L-glutamate gamma-ligase (ADP-forming), EC 6.3.2.17
   ATP + L-Glutamate + 5,6,7,8-Tetrahydrofolate <-> ADP + H+ + Phosphate + Tetrahydrofolyl-[Glu](2)  (cytosol)

12. Glycolaldehyde dehydrogenase, EC 1.2.1.21
   NAD+ + H2O + Glycolaldehyde -> 2 H+ + NADH + Glycolate  (cytosol)